KBase model GCF_000305785.2: Biotin metabolism
Organism: Simiduia agarivorans SA1 = DSM 21679
3 reactions and 3 genes.
The model file names no subsystems; reactions are grouped by the subsystem or pathway that their identifiers have in BiGG, VMH, KEGG or MetaCyc, so a group may be only a fragment of its pathway.

reaction | equation | compartment | EC | gene rule | PMID
rxn02297_c0: 6-Carboxyhexanoyl-CoA:L-alanine C-carboxyhexanoyltransferase (decarboxylating) | L-Alanine + H+ + Pimeloyl-CoA → CoA + CO2 + 8-Amino-7-oxononanoate | cytosol | 2.3.1.47 | M5M_RS09860 | -
rxn02312_c0: S-Adenosyl-L-methionine:8-amino-7-oxononanoate aminotransferase | S-Adenosyl-L-methionine + 8-Amino-7-oxononanoate ⇌ 7-8-Diaminononanoate + S-Adenosyl-4-methylthio-2-oxobutanoate | cytosol | 2.6.1.62 | M5M_RS01375 | -
rxn02277_c0: 7,8-Diaminononanoate:carbon-dioxide cyclo-ligase | ATP + CO2 + 7-8-Diaminononanoate → ADP + Phosphate + 3 H+ + Dethiobiotin | cytosol | 6.3.3.3 | M5M_RS09840 | -

Genes: M5M_RS01375, M5M_RS09840, M5M_RS09860